Pathway: Microbial metabolism in diverse environments - Proteus columbae (part 2 of 2)
KEGG pathway pcol01120
Organism: Proteus columbae (Prokaryotes > Bacteria > Enterobacteria > Proteus)
The steps and any description are KEGG's general ones. This genome's genes are matched to them by orthology.
Only part of this genome's gene assignments is listed here.

Further reactions:
  Succinate semialdehyde <=> Succinate. Succinate semialdehyde + NAD+ + H2O <=> Succinate + NADH + H+ (R00713, EC 1.2.1.16). Catalysed by succinate-semialdehyde dehydrogenase / glutarate-semialdehyde dehydrogenase: F1325_01295.
  Succinate semialdehyde <=> Succinate. Succinate semialdehyde + NADP+ + H2O <=> Succinate + NADPH + H+ (R00714, EC 1.2.1.16, 1.2.1.79). Catalysed by succinate-semialdehyde dehydrogenase / glutarate-semialdehyde dehydrogenase: F1325_01295.
  L-Glutamate <=> L-Glutamine. 2 L-Glutamate + NADP+ <=> L-Glutamine + 2-Oxoglutarate + NADPH + H+ (R00114, EC 1.4.1.13). Catalysed by glutamate synthase (NADPH) large chain: gltB; glutamate synthase (NADPH) small chain: F1325_02725.
  2-Oxoglutarate <=> Succinyl-CoA. 2-Oxoglutarate + CoA + NAD+ <=> Succinyl-CoA + CO2 + NADH + H+ (R08549, EC 1.2.1.105). Catalysed by 2-oxoglutarate dehydrogenase E1 component: sucA (F1325_05240); dihydrolipoyl dehydrogenase: lpdA; 2-oxoglutarate dehydrogenase E2 component (dihydrolipoamide succinyltransferase): odhB (F1325_05245).
  L-Glutamate <=> 4-Aminobutanoate. L-Glutamate <=> 4-Aminobutanoate + CO2 (R00261, EC 4.1.1.15). Catalysed by glutamate decarboxylase: F1325_08560.
  L-Glutamate <=> L-Glutamyl-tRNA(Glu). tRNA(Glu) + L-Glutamate + ATP <=> L-Glutamyl-tRNA(Glu) + Diphosphate + AMP (R05578, EC 6.1.1.17). Catalysed by glutamyl-tRNA synthetase: gltX (F1325_12735).
  L-Glutamyl-tRNA(Glu) <=> (S)-4-Amino-5-oxopentanoate. L-Glutamyl-tRNA(Glu) + NADPH + H+ <=> (S)-4-Amino-5-oxopentanoate + tRNA(Glu) + NADP+ (R04109, EC 1.2.1.70). Catalysed by glutamyl-tRNA reductase: hemA (F1325_10195).
  (S)-4-Amino-5-oxopentanoate <=> 5-Aminolevulinate. 5-Aminolevulinate <=> (S)-4-Amino-5-oxopentanoate (R02272, EC 5.4.3.8). Catalysed by glutamate-1-semialdehyde 2,1-aminomutase: hemL (F1325_03990).
  5-Aminolevulinate <=> Porphobilinogen. 2 5-Aminolevulinate <=> Porphobilinogen + 2 H2O (R00036, EC 4.2.1.24). Catalysed by porphobilinogen synthase: hemB (F1325_10450).
  Porphobilinogen <=> Hydroxymethylbilane. 4 Porphobilinogen + H2O <=> Hydroxymethylbilane + 4 Ammonia (R00084, EC 2.5.1.61). Catalysed by hydroxymethylbilane synthase: hemC (F1325_01060).
  Hydroxymethylbilane <=> Uroporphyrinogen III. Hydroxymethylbilane <=> Uroporphyrinogen III + H2O (R03165, EC 4.2.1.75). Catalysed by uroporphyrinogen-III synthase: hemD (F1325_01055).
  Uroporphyrinogen III <=> Precorrin 2. 2 S-Adenosyl-L-methionine + Uroporphyrinogen III <=> 2 S-Adenosyl-L-homocysteine + Precorrin 2 (R03194, EC 2.1.1.107). Catalysed by uroporphyrin-III C-methyltransferase / precorrin-2 dehydrogenase / sirohydrochlorin ferrochelatase: cobA (F1325_10520), cobA (F1325_14650); uroporphyrin-III C-methyltransferase: hemX (F1325_01050).
  Precorrin 2 <=> Sirohydrochlorin. Precorrin 2 + NAD+ <=> Sirohydrochlorin + NADH + H+ (R03947, EC 1.3.1.76). Catalysed by uroporphyrin-III C-methyltransferase / precorrin-2 dehydrogenase / sirohydrochlorin ferrochelatase: cobA.
  Isocitrate <=> Glyoxylate. Isocitrate <=> Succinate + Glyoxylate (R00479, EC 4.1.3.1). Catalysed by isocitrate/methylisocitrate lyase: aceA (F1325_17315).
  3-Phospho-D-glycerate <=> 3-Phosphonooxypyruvate. 3-Phospho-D-glycerate + NAD+ <=> 3-Phosphonooxypyruvate + NADH + H+ (R01513, EC 1.1.1.95). Catalysed by D-3-phosphoglycerate dehydrogenase / 2-oxoglutarate reductase: serA (F1325_13565).
  Glycerone phosphate <=> Methylglyoxal. Glycerone phosphate <=> Methylglyoxal + Orthophosphate (R01016, EC 4.2.3.3). Catalysed by methylglyoxal synthase: F1325_06250.
  D-Ribose 5-phosphate <=> 5-Phospho-alpha-D-ribose 1-diphosphate. ATP + D-Ribose 5-phosphate <=> AMP + 5-Phospho-alpha-D-ribose 1-diphosphate (R01049, EC 2.7.6.1). Catalysed by ribose-phosphate pyrophosphokinase: F1325_10210.
  D-Lysine <=> 6-Amino-2-oxohexanoate. D-Lysine + 2-Oxo acid <=> 6-Amino-2-oxohexanoate + D-Amino acid (R02851, EC 2.6.1.21). Catalysed by D-alanine transaminase: F1325_12065.
  L-Serine <=> O-Acetyl-L-serine. L-Serine + Acetyl-CoA <=> O-Acetyl-L-serine + CoA (R00586, EC 2.3.1.30). Catalysed by serine O-acetyltransferase: cysE (F1325_00260), F1325_00265, F1325_06790.
  Hydrogen sulfide + O-Acetyl-L-serine <=> Acetate + L-Cysteine. O-Acetyl-L-serine + Hydrogen sulfide <=> L-Cysteine + Acetate (R00897, EC 2.5.1.47). Catalysed by cysteine synthase: cysK (F1325_12780).
  L-Serine <=> 5,10-Methylenetetrahydromethanopterin. L-Serine + 5,6,7,8-Tetrahydromethanopterin <=> 5,10-Methylenetetrahydromethanopterin + Glycine + H2O (R09099, EC 2.1.2.1). Catalysed by glycine hydroxymethyltransferase: F1325_12990.
  2-Phospho-D-glycerate <=> 3-Phospho-D-glycerate (R01518, EC 5.4.2.11). Catalysed by 2,3-bisphosphoglycerate-dependent phosphoglycerate mutase: gpmA (F1325_05355); 2,3-bisphosphoglycerate-dependent phosphoglycerate mutase: gpmB (F1325_02925).
  alpha-D-Glucose 6-phosphate <=> beta-D-Fructose 6-phosphate (R02740, EC 5.3.1.9). Catalysed by glucose-6-phosphate isomerase: F1325_17270.
  4-Hydroxybenzoate <=> Phenol. 4-Hydroxybenzoate <=> Phenol + CO2 (R01238, EC 4.1.1.61). Catalysed by flavin prenyltransferase: F1325_12515.
  Formate <=> CO2. Formate + NAD+ <=> H+ + CO2 + NADH (R00519, EC 1.17.1.9). Catalysed by formate dehydrogenase major subunit: fdnG (F1325_19095); formate dehydrogenase iron-sulfur subunit: fdxH (F1325_18510), fdxH (F1325_19090); formate dehydrogenase subunit gamma: fdoI (F1325_18515), fdoI (F1325_19085).
  S-(Hydroxymethyl)glutathione <=> S-Formylglutathione. S-(Hydroxymethyl)glutathione + NAD+ <=> S-Formylglutathione + NADH + H+ (R06983, EC 1.1.1.284). Catalysed by S-(hydroxymethyl)glutathione dehydrogenase / alcohol dehydrogenase: F1325_05045.
  S-Formylglutathione <=> Formate. S-Formylglutathione + H2O <=> Formate + Glutathione (R00527, EC 3.1.2.12). Catalysed by S-formylglutathione hydrolase: fghA (F1325_05040).
  D-Gluconic acid <=> 6-Phospho-D-gluconate. ATP + D-Gluconic acid <=> ADP + 6-Phospho-D-gluconate (R01737, EC 2.7.1.12). Catalysed by gluconokinase: gntK (F1325_16835).
  D-Gluconic acid <=> 2-Keto-D-gluconic acid. D-Gluconic acid + NADP+ <=> 2-Keto-D-gluconic acid + NADPH + H+ (R01739, EC 1.1.1.215). Catalysed by glyoxylate/hydroxypyruvate/2-ketogluconate reductase: ghrB.
  2-Dehydro-3-deoxy-D-gluconate <=> (4S)-4,6-Dihydroxy-2,5-dioxohexanoate. 2-Dehydro-3-deoxy-D-gluconate + NAD+ <=> (4S)-4,6-Dihydroxy-2,5-dioxohexanoate + NADH + H+ (R01542, EC 1.1.1.127). Catalysed by 2-dehydro-3-deoxy-D-gluconate 5-dehydrogenase: kduD (F1325_14020).
  L-Aspartate 4-semialdehyde <=> (2S,4S)-4-Hydroxy-2,3,4,5-tetrahydrodipicolinate. L-Aspartate 4-semialdehyde + Pyruvate <=> (2S,4S)-4-Hydroxy-2,3,4,5-tetrahydrodipicolinate + H2O (R10147, EC 4.3.3.7). Catalysed by 4-hydroxy-tetrahydrodipicolinate synthase: dapA (F1325_11020), F1325_18140.
  3-Hydroxypimeloyl-CoA <=> 3-Oxopimeloyl-CoA. 3-Hydroxypimeloyl-CoA + NAD+ <=> 3-Oxopimeloyl-CoA + NADH + H+ (R05305, EC 1.1.1.35). Catalysed by 3-hydroxyacyl-CoA dehydrogenase / enoyl-CoA hydratase / 3-hydroxybutyryl-CoA epimerase: fadJ; 3-hydroxyacyl-CoA dehydrogenase / enoyl-CoA hydratase / 3-hydroxybutyryl-CoA epimerase / enoyl-CoA isomerase: fadB.
  3-Oxopimeloyl-CoA <=> Glutaryl-CoA. 3-Oxopimeloyl-CoA + CoA <=> Glutaryl-CoA + Acetyl-CoA (R05586, EC 2.3.1.16). Catalysed by acetyl-CoA acyltransferase: fadA, fadI.
  Urea <=> HCO3- + Ammonia. Urea + 2 H2O <=> HCO3- + 2 Ammonia (R13420, EC 3.5.1.5). Catalysed by urease subunit alpha: ureC (F1325_02770); urease subunit beta: F1325_02765; urease subunit gamma: F1325_02760.
  Ammonia <=> L-Glutamine. ATP + L-Glutamate + Ammonia <=> ADP + Orthophosphate + L-Glutamine (R00253, EC 6.3.1.2). Catalysed by glutamine synthetase: F1325_17905.
  (S)-Ureidoglycolate <=> Oxalureate. (S)-Ureidoglycolate + NAD+ <=> Oxalureate + NADH + H+ (R02935, EC 1.1.1.350). Catalysed by ureidoglycolate dehydrogenase (NAD+): allD (F1325_05980).
  (S)-Ureidoglycolate <=> Oxalureate. (S)-Ureidoglycolate + NADP+ <=> Oxalureate + NADPH + H+ (R02936, EC 1.1.1.154). Catalysed by ureidoglycolate dehydrogenase (NAD+): allD.
  Dimethyl sulfide <=> Dimethyl sulfoxide. Dimethyl sulfide + Menaquinone + H2O <=> Dimethyl sulfoxide + Menaquinol (R09501, EC 1.8.5.3). Catalysed by anaerobic dimethyl sulfoxide reductase subunit A: F1325_09615, F1325_12100; anaerobic dimethyl sulfoxide reductase subunit B: dmsB (F1325_09620), dmsB (F1325_12105); anaerobic dimethyl sulfoxide reductase subunit C: F1325_09625, F1325_12110.
  3'-Phosphoadenylyl sulfate <=> Adenylyl sulfate. 3'-Phosphoadenylyl sulfate + H2O <=> Adenylyl sulfate + Orthophosphate (R00508, EC 3.1.3.7). Catalysed by 3'(2'), 5'-bisphosphate nucleotidase: cysQ (F1325_01305).
  O-Succinyl-L-homoserine + Hydrogen sulfide <=> L-Homocysteine + Succinate (R01288, EC 2.5.1.48). Catalysed by cystathionine gamma-synthase: metB (F1325_00445).
  Hydrogen sulfide <=> Polysulfide. n Hydrogen sulfide + n Quinone <=> Polysulfide + n Hydroquinone (R10152, EC 1.8.5.4). Catalysed by sulfide:quinone oxidoreductase: F1325_14695.
  Thiosulfate <=> Sulfite. Thiosulfate + Cyanide ion <=> Sulfite + Thiocyanate (R01931, EC 2.8.1.1). Catalysed by thiosulfate/3-mercaptopyruvate sulfurtransferase: sseA (F1325_05545); thiosulfate sulfurtransferase: glpE (F1325_18075).
  Thiosulfate <=> Hydrogen sulfide. Thiosulfate + Menaquinol <=> Sulfite + Hydrogen sulfide + Menaquinone (R10149, EC 1.8.5.5). Catalysed by thiosulfate reductase / polysulfide reductase chain A: phsA (F1325_12680); thiosulfate reductase electron transport protein: F1325_12685; thiosulfate reductase cytochrome b subunit: F1325_03255, F1325_12690.
  Thiosulfate <=> Tetrathionate. Tetrathionate + 2 e- <=> 2 Thiosulfate (R10150). Catalysed by tetrathionate reductase subunit A: ttrA (F1325_11955); tetrathionate reductase subunit B: ttrB (F1325_11965); tetrathionate reductase subunit C: ttrC (F1325_11960).
  Carbamoyl phosphate <=> Ammonia + CO2. ATP + Ammonia + HCO3- <=> ADP + Carbamoyl phosphate + H2O (R00150, EC 2.7.2.2). Catalysed by carbamate kinase: arcC (F1325_01900), F1325_02435, F1325_14495.
  D-Glucose 1-phosphate <=> UDP-glucose. UTP + D-Glucose 1-phosphate <=> Diphosphate + UDP-glucose (R00289, EC 2.7.7.9). Catalysed by UTP--glucose-1-phosphate uridylyltransferase: galU (F1325_10585).
  UDP-glucose <=> UDP-glucuronate. UDP-glucose + H2O + 2 NAD+ <=> UDP-glucuronate + 2 NADH + 2 H+ (R00286, EC 1.1.1.22). Catalysed by UDPglucose 6-dehydrogenase: F1325_00275.
  O-Phospho-L-serine <=> L-Serine. O-Phospho-L-serine + H2O <=> L-Serine + Orthophosphate (R00582, EC 3.1.3.3). Catalysed by phosphoserine phosphatase: F1325_16380.
  (R)-Lactate <=> Pyruvate. (R)-Lactate + NAD+ <=> Pyruvate + NADH + H+ (R00704, EC 1.1.1.28). Catalysed by D-lactate dehydrogenase (quinone): F1325_07200; D-lactate dehydrogenase: F1325_09875.
  Ethanol <=> Acetaldehyde. Ethanol + NAD+ <=> Acetaldehyde + NADH + H+ (R00754, EC 1.1.1.1). Catalysed by S-(hydroxymethyl)glutathione dehydrogenase / alcohol dehydrogenase: F1325_05045; acetaldehyde dehydrogenase / alcohol dehydrogenase: adhE; alcohol dehydrogenase: yiaY (F1325_05740).
  D-Fructose 1-phosphate <=> Glycerone phosphate. D-Fructose 1-phosphate <=> Glycerone phosphate + D-Glyceraldehyde (R02568, EC 4.1.2.13). Catalysed by fructose-bisphosphate aldolase, class II: fbaA; fructose-bisphosphate aldolase, class I: fbaB.
  D-Glucose 1-phosphate <=> alpha-D-Glucose. D-Glucose 1-phosphate + H2O <=> alpha-D-Glucose + Orthophosphate (R00947, EC 3.1.3.10). Catalysed by glucose-1-phosphatase: yihX (F1325_17895).
  alpha-D-Glucose <=> beta-D-Glucose (R01602, EC 5.1.3.3). Catalysed by aldose 1-epimerase: galM (F1325_13335).
  D-Glucose 1-phosphate <=> alpha-D-Glucose 6-phosphate (R00959, EC 5.4.2.2). Catalysed by phosphoglucomutase: F1325_05150.
  Butanal <=> Butanoyl-CoA. Butanal + CoA + NAD+ <=> Butanoyl-CoA + NADH + H+ (R01172, EC 1.2.1.10). Catalysed by acetaldehyde dehydrogenase (acetylating): F1325_17065; acetaldehyde dehydrogenase / alcohol dehydrogenase: adhE.
  Butanoyl-CoA <=> Crotonoyl-CoA. Butanoyl-CoA + FAD <=> FADH2 + Crotonoyl-CoA (R01175, EC 1.3.8.1). Catalysed by butyryl-CoA dehydrogenase: F1325_16640.
  Benzoyl phosphate <=> Benzoate. Benzoyl phosphate + H2O <=> Benzoate + Orthophosphate (R01421, EC 3.6.1.7). Catalysed by acylphosphatase: F1325_06265.
  Pyridoxamine <=> Pyridoxal. Pyridoxamine + H2O + Oxygen <=> Pyridoxal + Ammonia + Hydrogen peroxide (R01710, EC 1.4.3.5). Catalysed by pyridoxamine 5'-phosphate oxidase: pdxH (F1325_08665).
  Pyridoxine <=> Pyridoxal. Pyridoxine + Oxygen <=> Pyridoxal + Hydrogen peroxide (R01711, EC 1.4.3.5). Catalysed by pyridoxamine 5'-phosphate oxidase: pdxH.
  L-Homoserine <=> O-Phospho-L-homoserine. ATP + L-Homoserine <=> ADP + O-Phospho-L-homoserine (R01771, EC 2.7.1.39). Catalysed by homoserine kinase: thrB (F1325_02950).
  O-Phospho-L-homoserine <=> L-Threonine. O-Phospho-L-homoserine + H2O <=> L-Threonine + Orthophosphate (R01466, EC 4.2.3.1). Catalysed by threonine synthase: thrC (F1325_02955).
  L-Threonine <=> Glycine. L-Threonine <=> Glycine + Acetaldehyde (R00751, EC 4.1.2.48). Catalysed by threonine aldolase: F1325_09240.
  L-Homoserine <=> L-Aspartate 4-semialdehyde. L-Homoserine + NAD+ <=> L-Aspartate 4-semialdehyde + NADH + H+ (R01773, EC 1.1.1.3). Catalysed by bifunctional aspartokinase / homoserine dehydrogenase 1: thrA; bifunctional aspartokinase / homoserine dehydrogenase 2: F1325_00450.
  L-Homoserine <=> L-Aspartate 4-semialdehyde. L-Homoserine + NADP+ <=> L-Aspartate 4-semialdehyde + NADPH + H+ (R01775, EC 1.1.1.3). Catalysed by bifunctional aspartokinase / homoserine dehydrogenase 1: thrA; bifunctional aspartokinase / homoserine dehydrogenase 2: F1325_00450.
  L-Homoserine <=> O-Succinyl-L-homoserine. Succinyl-CoA + L-Homoserine <=> CoA + O-Succinyl-L-homoserine (R01777, EC 2.3.1.46). Catalysed by homoserine O-succinyltransferase/O-acetyltransferase: metA (F1325_17325).
  4-Hydroxyphenylacetate <=> 3,4-Dihydroxyphenylacetate. 4-Hydroxyphenylacetate + Oxygen + NADH + H+ <=> 3,4-Dihydroxyphenylacetate + NAD+ + H2O (R02698, EC 1.14.14.9). Catalysed by flavin reductase (NADH): hpaC (F1325_04130).
  N-Succinyl-LL-2,6-diaminoheptanedioate <=> LL-2,6-Diaminoheptanedioate. N-Succinyl-LL-2,6-diaminoheptanedioate + H2O <=> Succinate + LL-2,6-Diaminoheptanedioate (R02734, EC 3.5.1.18). Catalysed by succinyl-diaminopimelate desuccinylase: dapE (F1325_10960).
  LL-2,6-Diaminoheptanedioate <=> meso-2,6-Diaminoheptanedioate (R02735, EC 5.1.1.7). Catalysed by diaminopimelate epimerase: dapF (F1325_01080).
  meso-2,6-Diaminoheptanedioate <=> L-Lysine. meso-2,6-Diaminoheptanedioate <=> L-Lysine + CO2 (R00451, EC 4.1.1.20). Catalysed by diaminopimelate decarboxylase: lysA (F1325_04485).
  7-Methyl-3-oxo-6-octenoyl-CoA <=> 5-Methylhex-4-enoyl-CoA + Acetyl-CoA. 7-Methyl-3-oxo-6-octenoyl-CoA + CoA <=> 5-Methylhex-4-enoyl-CoA + Acetyl-CoA (R08091, EC 2.3.1.16). Catalysed by acetyl-CoA acyltransferase: fadA, fadI.
  (2E)-5-Methylhexa-2,4-dienoyl-CoA <=> 3-Hydroxy-5-methylhex-4-enoyl-CoA. (2E)-5-Methylhexa-2,4-dienoyl-CoA + H2O <=> 3-Hydroxy-5-methylhex-4-enoyl-CoA (R08093, EC 4.2.1.17). Catalysed by 3-hydroxyacyl-CoA dehydrogenase / enoyl-CoA hydratase / 3-hydroxybutyryl-CoA epimerase: fadJ; 3-hydroxyacyl-CoA dehydrogenase / enoyl-CoA hydratase / 3-hydroxybutyryl-CoA epimerase / enoyl-CoA isomerase: fadB.
  3-Hydroxy-5-methylhex-4-enoyl-CoA <=> 5-Methyl-3-oxo-4-hexenoyl-CoA. 3-Hydroxy-5-methylhex-4-enoyl-CoA + NAD+ <=> 5-Methyl-3-oxo-4-hexenoyl-CoA + NADH + H+ (R08094, EC 1.1.1.35). Catalysed by 3-hydroxyacyl-CoA dehydrogenase / enoyl-CoA hydratase / 3-hydroxybutyryl-CoA epimerase: fadJ; 3-hydroxyacyl-CoA dehydrogenase / enoyl-CoA hydratase / 3-hydroxybutyryl-CoA epimerase / enoyl-CoA isomerase: fadB.
  5-Methyl-3-oxo-4-hexenoyl-CoA <=> 3-Methylcrotonyl-CoA. 5-Methyl-3-oxo-4-hexenoyl-CoA + CoA <=> 3-Methylcrotonyl-CoA + Acetyl-CoA (R08095, EC 2.3.1.16). Catalysed by acetyl-CoA acyltransferase: fadA, fadI.
  O-Phospho-L-serine <=> 3-Phosphonooxypyruvate. O-Phospho-L-serine + 2-Oxoglutarate <=> 3-Phosphonooxypyruvate + L-Glutamate (R04173, EC 2.6.1.52). Catalysed by phosphoserine aminotransferase: serC (F1325_06025).
  2,3,4,5-Tetrahydrodipicolinate <=> (2S,4S)-4-Hydroxy-2,3,4,5-tetrahydrodipicolinate. 2,3,4,5-Tetrahydrodipicolinate + NAD+ + H2O <=> (2S,4S)-4-Hydroxy-2,3,4,5-tetrahydrodipicolinate + NADH + H+ (R04198, EC 1.17.1.8). Catalysed by 4-hydroxy-tetrahydrodipicolinate reductase: dapB (F1325_03060).
  2,3,4,5-Tetrahydrodipicolinate <=> (2S,4S)-4-Hydroxy-2,3,4,5-tetrahydrodipicolinate. 2,3,4,5-Tetrahydrodipicolinate + NADP+ + H2O <=> (2S,4S)-4-Hydroxy-2,3,4,5-tetrahydrodipicolinate + NADPH + H+ (R04199, EC 1.17.1.8). Catalysed by 4-hydroxy-tetrahydrodipicolinate reductase: dapB.
  2,3,4,5-Tetrahydrodipicolinate <=> N-Succinyl-2-L-amino-6-oxoheptanedioate. Succinyl-CoA + 2,3,4,5-Tetrahydrodipicolinate + H2O <=> CoA + N-Succinyl-2-L-amino-6-oxoheptanedioate (R04365, EC 2.3.1.117). Catalysed by 2,3,4,5-tetrahydropyridine-2,6-dicarboxylate N-succinyltransferase: dapD (F1325_14880).
  N-Succinyl-LL-2,6-diaminoheptanedioate <=> N-Succinyl-2-L-amino-6-oxoheptanedioate. N-Succinyl-LL-2,6-diaminoheptanedioate + 2-Oxoglutarate <=> N-Succinyl-2-L-amino-6-oxoheptanedioate + L-Glutamate (R04475, EC 2.6.1.17). Catalysed by acetylornithine/N-succinyldiaminopimelate aminotransferase: F1325_17620.
  Chloroacetaldehyde <=> Chloroacetic acid. Chloroacetaldehyde + NAD+ + H2O <=> Chloroacetic acid + NADH + H+ (R05286, EC 1.2.1.3). Catalysed by aldehyde dehydrogenase (NAD+): F1325_13925.
  trans-3-Chloro-2-propene-1-ol <=> trans-3-Chloroallyl aldehyde. trans-3-Chloro-2-propene-1-ol + NAD+ <=> trans-3-Chloroallyl aldehyde + NADH + H+ (R05233, EC 1.1.1.1). Catalysed by S-(hydroxymethyl)glutathione dehydrogenase / alcohol dehydrogenase: F1325_05045; acetaldehyde dehydrogenase / alcohol dehydrogenase: adhE; alcohol dehydrogenase: yiaY.
  trans-3-Chloroallyl aldehyde <=> trans-3-Chloroacrylic acid. trans-3-Chloroallyl aldehyde + H2O <=> trans-3-Chloroacrylic acid + 2 H+ (R05237, EC 1.2.1.3). Catalysed by aldehyde dehydrogenase (NAD+): F1325_13925.
  cis-3-Chloro-2-propene-1-ol <=> cis-3-Chloroallyl aldehyde. cis-3-Chloro-2-propene-1-ol + NAD+ <=> cis-3-Chloroallyl aldehyde + NADH + H+ (R05234, EC 1.1.1.1). Catalysed by S-(hydroxymethyl)glutathione dehydrogenase / alcohol dehydrogenase: F1325_05045; acetaldehyde dehydrogenase / alcohol dehydrogenase: adhE; alcohol dehydrogenase: yiaY.
  cis-3-Chloroallyl aldehyde <=> cis-3-Chloroacrylic acid. cis-3-Chloroallyl aldehyde + H2O <=> cis-3-Chloroacrylic acid + 2 H+ (R05238, EC 1.2.1.3). Catalysed by aldehyde dehydrogenase (NAD+): F1325_13925.
  Benzoylacetyl-CoA <=> Benzoyl-CoA. Benzoylacetyl-CoA + CoA <=> Benzoyl-CoA + Acetyl-CoA (R05506, EC 2.3.1.16). Catalysed by acetyl-CoA acyltransferase: fadA, fadI.
  1-Hydroxymethylnaphthalene <=> 1-Naphthaldehyde. 1-Hydroxymethylnaphthalene + NAD+ <=> 1-Naphthaldehyde + NADH + H+ (R06917, EC 1.1.1.1). Catalysed by S-(hydroxymethyl)glutathione dehydrogenase / alcohol dehydrogenase: F1325_05045; acetaldehyde dehydrogenase / alcohol dehydrogenase: adhE; alcohol dehydrogenase: yiaY.
  (2-Naphthyl)methanol <=> 2-Naphthaldehyde. (2-Naphthyl)methanol + NAD+ <=> 2-Naphthaldehyde + NADH + H+ (R06927, EC 1.1.1.1). Catalysed by S-(hydroxymethyl)glutathione dehydrogenase / alcohol dehydrogenase: F1325_05045; acetaldehyde dehydrogenase / alcohol dehydrogenase: adhE; alcohol dehydrogenase: yiaY.
  2,4-Diamino-6-nitrotoluene <=> 2,4-Diamino-6-hydroxylaminotoluene (R08034, EC 1.12.99.6). Catalysed by hydrogenase large subunit: hybC (F1325_03140); hydrogenase small subunit: hybO (F1325_03125).
  (R)-Lactate <=> Methylglyoxal. (R)-Lactate <=> Methylglyoxal + H2O (R09796, EC 4.2.1.130). Catalysed by D-lactate dehydratase / protein deglycase: hchA (F1325_07900).
  3,24-Dioxocholest-4-en-26-oyl-CoA <=> 3-Oxochol-4-en-24-oyl-CoA. 3,24-Dioxocholest-4-en-26-oyl-CoA + CoA <=> 3-Oxochol-4-en-24-oyl-CoA + Propanoyl-CoA (R13467, EC 2.3.1.16). Catalysed by acetyl-CoA acyltransferase: fadA, fadI.
  3,22-Dioxochol-4-en-24-oyl-CoA <=> 3-Oxopregnene-20-carboxyl-CoA. 3,22-Dioxochol-4-en-24-oyl-CoA + CoA <=> 3-Oxopregnene-20-carboxyl-CoA + Acetyl-CoA (R13471, EC 2.3.1.16). Catalysed by acetyl-CoA acyltransferase: fadA, fadI.
  3-[(3aS,4S,5R,7aS)-5-Hydroxy-7a-methyl-1-oxooctahydro-1H-inden-4-yl]-3-oxopropanoyl-CoA <=> (3aS,4S,5R,7aS)-5-Hydroxy-7a-methyl-1-oxooctahydro-1H-indene-4-carboxyl-CoA + Acetyl-CoA. 3-[(3aS,4S,5R,7aS)-5-Hydroxy-7a-methyl-1-oxooctahydro-1H-inden-4-yl]-3-oxopropanoyl-CoA + CoA <=> (3aS,4S,5R,7aS)-5-Hydroxy-7a-methyl-1-oxooctahydro-1H-indene-4-carboxyl-CoA + Acetyl-CoA (R13479, EC 2.3.1.16). Catalysed by acetyl-CoA acyltransferase: fadA, fadI.
  9-Carboxy-6-methyl-3,7-dioxononanoyl-CoA <=> 7-Carboxy-4-methyl-5-oxoheptanoyl-CoA. 9-Carboxy-6-methyl-3,7-dioxononanoyl-CoA + CoA <=> 7-Carboxy-4-methyl-5-oxoheptanoyl-CoA + Acetyl-CoA (R13483, EC 2.3.1.16). Catalysed by acetyl-CoA acyltransferase: fadA, fadI.

Other genes on the map:
  kduI (F1325_14025): 5-dehydro-4-deoxy-D-glucuronate isomerase [K01815; EC 5.3.1.17]
  fdx (F1325_12935): ferredoxin, 2Fe-2S [K04755]

Modules complete in this genome:
  Pentose phosphate pathway (Pentose phosphate cycle) (M00004)
  Pentose phosphate pathway, oxidative phase, glucose-6P => ribulose-5P (M00006)
  Pentose phosphate pathway, non-oxidative phase, fructose-6P => ribose-5P (M00007)
  Entner-Doudoroff pathway, glucose-6P => glyceraldehyde-3P + pyruvate (M00008)
  Assimilatory sulfate reduction, sulfate => H2S (M00176)
  Dissimilatory nitrate reduction, nitrate => ammonia (M00530)
  Phosphate acetyltransferase-acetate kinase pathway, acetyl-CoA => acetate (M00579)
  CAM (Crassulacean acid metabolism), dark (M00168)
